SRR9220692.asm1 (Gibbons-Lab/2021_microbiome_course_data): Cofactor and Prosthetic Group Metabolism
Organism: an organism or community that the file does not name
16 reactions and 16 genes.
The model file names no subsystems; reactions are grouped by the subsystem or pathway that their identifiers have in BiGG, VMH, KEGG or MetaCyc, so a group may be only a fragment of its pathway.

1. 4-(cytidine 5'-diphospho)-2-C-methyl-D-erythritol kinase (CDPMEK_1)
   4-(cytidine 5'-diphospho)-2-C-methyl-D-erythritol + ATP -> 2-phospho-4-(cytidine 5'-diphospho)-2-C-methyl-D-erythritol + ADP + H+  (cytosol)
   Genes: k141_15_6

2. Dephospho-CoA kinase (DPCOAK_1)
   ATP + Dephospho-CoA -> ADP + CoA + H+  (cytosol)
   Genes: k141_19_235

3. ATP:GTP 3'-diphosphotransferase (GTPDPK_1), EC 2.7.6.5
   ATP + GTP -> AMP + Guanosine 3'-diphosphate 5'-triphosphate + H+  (cytosol)
   Genes: k141_13_35 or k141_13_65

4. Hydroxymethylpyrimidine kinase (ATP) (HMPK1_1)
   4-Amino-5-hydroxymethyl-2-methylpyrimidine + ATP -> 4-Amino-2-methyl-5-phosphomethylpyrimidine + ADP + H+  (cytosol)
   Genes: k141_13_185

5. Lipoate-ATP adenylate transferase (LIPATPT_2)
   ATP + H+ + Lipoate -> Lipoyl-AMP + Diphosphate  (cytosol)
   Genes: k141_3_50

6. NAD kinase (NADK_1)
   ATP + NAD+ -> ADP + NADP+ + H+  (cytosol)
   Genes: k141_18_151

7. Phosphopantothenate-cysteine ligase (PPNCL2_1)
   D-4'-Phosphopantothenate + CTP + L-Cysteine -> N-((R)-4-Phosphopantothenoyl)-L-cysteine + CMP + Diphosphate + H+  (cytosol)
   Genes: k141_19_10

8. Pyridoxal kinase (PYDXK_1)
   ATP + Pyridoxal -> ADP + Pyridoxal 5'-phosphate + H+  (cytosol)
   Genes: k141_13_185

9. Riboflavin kinase (RBFK_1)
   ATP + Riboflavin C17H20N4O6 -> ADP + FMN C17H19N4O9P + H+  (cytosol)
   Genes: k141_17_297

10. FMN adenylyltransferase (FMNAT_1)
   ATP + FMN C17H19N4O9P + H+ -> FAD + Diphosphate  (cytosol)
   Genes: k141_17_297

11. Staphyloferrin A Mediated Iron Acquisition (SMIA1)
   Fe2+ + Staphyloferrin A <-> Iron bound extracellular staphyloferrin A  (extracellular space)
   Genes: k141_19_231

12. Staphyloferrin B Mediated Iron Acquisition (SMIB1)
   Fe2+ + Staphyloferrin B <-> Iron bound extracellular staphyloferrin B  (extracellular space)
   Genes: k141_19_231

13. Hydrogen peroxide reductase (thioredoxin) (THIORDXi), EC 1.11.1.15, 1.11.1.16
   Hydrogen peroxide + Reduced thioredoxin -> 2 H2O + Oxidized thioredoxin  (cytosol)
   Genes: k141_18_140 or k141_3_41 or k141_9_31 or (k141_3_41 and k141_9_31) or (k141_9_30 and k141_9_31)

14. Glycine-cleavage complex (GCCa_1)
   GcvH N6-(lipoyl)lysine + Glycine + H+ -> CO2 + S-Aminomethyldihydrolipoylprotein (gcvH)  (cytosol)
   Genes: k141_3_45

15. Glycine cleavage complex (GCCb_1)
   S-Aminomethyldihydrolipoylprotein (gcvH) + 5,6,7,8-Tetrahydrofolate -> Dihydrolipolprotein (gcvH) + 5,10-Methylenetetrahydrofolate + Ammonium  (cytosol)
   Genes: k141_3_45

16. Glycine-cleavage complex (GCCc_1)
   Dihydrolipolprotein (gcvH) + NAD+ <-> GcvH N6-(lipoyl)lysine + H+ + NADH  (cytosol)
   Genes: k141_18_184 and k141_3_45